gamma-resorcylate degradation II in an organism or community that the file does not name
Subsystem of ecoli_k12_genome (kshitijtandon/fisabio-gapseq-workshop), a genome-scale metabolic model of an organism or community that the file does not name. It holds 3 reactions and 8 genes.

reaction | equation | compartment | EC | gene rule | PMID
3-oxoadipate:NAD+ oxidoreductase | H+ + NADH + Maleylacetate → NAD + 3-Oxoadipate | cytosol | 1.3.1.32 | NP_414846.1 or NP_415816.1 or NP_415903.4 or NP_415933.1 or NP_415961.1 or NP_416042.2 or NP_417147.1 or NP_418045.4 | -
3-oxoadipate:NADP+ oxidoreductase | H+ + NADPH + Maleylacetate → NADP + 3-Oxoadipate | cytosol | 1.3.1.32 | NP_414846.1 or NP_415816.1 or NP_415903.4 or NP_415933.1 or NP_415961.1 or NP_416042.2 or NP_417147.1 or NP_418045.4 | -
maleylacetate reductase | H+ + NADH + 5-Methylmaleylacetate → NAD + 2-Methyl-3-oxoadipate | cytosol | 1.3.1.32 | NP_414846.1 or NP_415816.1 or NP_415903.4 or NP_415933.1 or NP_415961.1 or NP_416042.2 or NP_417147.1 or NP_418045.4 | -